Roseibacterium-elongatum (paromita98/RECONSTRUCTION-OF-GENOME-SCALE-METABOLIC-MODEL): L-asparagine biosynthesis III (tRNA-dependent)
Organism: Roseicyclus elongatus
5 reactions and 5 genes.

- H2O + L-Glutamine → NH3 + L-Glutamate in the cytosol. L-Glutamine amidohydrolase (EC 3.5.1.38, 3.5.1.2), encoded by NZ_CP004372_1_2469494_2470129. KEGG R00256; MetaNetX MNXR100030.
- H2O + D-Glutamine → NH3 + D-Glutamate in the cytosol. D-Glutamine amidohydrolase (EC 3.5.1.38, 3.5.1.2), encoded by NZ_CP004372_1_2469494_2470129. KEGG R01579; MetaNetX MNXR107063.
- ATP + L-Aspartate + tRNA(Asp) ⇌ PPi + H+ + AMP + L-Aspartyl-tRNA(Asp) in the cytosol. L-Aspartate:tRNA(Asp) ligase (AMP-forming) (EC 6.1.1.23), encoded by NZ_CP004372_1_74861_73101. KEGG R05577; MetaNetX MNXR96101.
- ATP + L-Aspartate + tRNA(Asn) → PPi + H+ + AMP + Asp-tRNA(Asn) in the cytosol. L-Aspartate:tRNAAsn ligase (AMP-forming) (EC 6.1.1.23), encoded by NZ_CP004372_1_74861_73101. KEGG R03647; MetaNetX MNXR96102.
- 2 H2O + ATP + L-Glutamine + Asp-tRNA(Asn) → Phosphate + 2 H+ + ADP + L-Glutamate + L-Asparagine + tRNA(Asn) in the cytosol. asparaginyl-tRNA synthase (glutamine-hydrolysing) (EC 6.3.5.6), encoded by (NZ_CP004372_1_1981073_1979592 or NZ_CP004372_1_2241581_2240445) and NZ_CP004372_1_3183283_3184737.

Genes: NZ_CP004372_1_2469494_2470129, NZ_CP004372_1_74861_73101, NZ_CP004372_1_1981073_1979592, NZ_CP004372_1_2241581_2240445, NZ_CP004372_1_3183283_3184737